2702.332 (emmamglass/bacterialvaginosis_interactions): Pyruvate metabolism
Organism: Gardnerella vaginalis
4 reactions and 4 genes.
The model file names no subsystems; reactions are grouped by the subsystem or pathway that their identifiers have in BiGG, VMH, KEGG or MetaCyc, so a group may be only a fragment of its pathway.
The model names genes by KEGG entries, such as hde:HDEF_2129. These are probably homologs, not this organism's own genes.

1. Glyoxalase Ii (rxn33079_c), EC 3.1.2.6
   (R)-S-Lactoylglutathione + H2O <-> GSH + D-Lactate + H+  (cytosol)
   Genes: hde:HDEF_2129

2. Pyruvate Formate Lyase (rxn34258_c), EC 2.3.1.54
   CoA + Pyruvate <-> Acetyl-CoA + Formate  (cytosol)
   Genes: gva:HMPREF0424_0886

3. NTP:pyruvate O2-phosphotransferase (rxn01667_c), EC 2.7.1.40
   NTP + Pyruvate <-> NDP + Phosphoenolpyruvate + H+  (cytosol)
   Genes: gva:HMPREF0424_0607

4. Phosphoenolpyruvate Carboxylase (rxn32421_c), EC 4.1.1.31
   H2O + CO2 + Phosphoenolpyruvate <-> Phosphate + Oxaloacetate + H+  (cytosol)
   Genes: gva:HMPREF0424_0018

Genes: gva:HMPREF0424_0018, hde:HDEF_2129, gva:HMPREF0424_0886, gva:HMPREF0424_0607